# Base excision repair - Chlamydia muridarum Nigg3 CMUT3-5
KEGG pathway cmz03410
Organism: Chlamydia muridarum Nigg3 CMUT3-5 (Prokaryotes > Bacteria > Chlamydiota > Chlamydia)
The steps and any description are KEGG's general ones. This genome's genes are matched to them by orthology.
Class: Genetic Information Processing > Replication and repair

Genes:
* TAC_04855: deoxyribonuclease IV [K01151; EC 3.1.21.2]
* TAC_02195: DNA ligase (NAD+) [K01972; EC 6.5.1.2]
* TAC_01980: A/G-specific adenine glycosylase [K03575; EC 3.2.2.31]
* TAC_04755: uracil-DNA glycosylase [K03648; EC 3.2.2.27]
* TAC_03850: single-stranded-DNA-specific exonuclease [K07462; EC 3.1.-.-]
